A KEGG organism pathway
Organism: Dactylosporangium vinaceum NRRL B-16293 (Prokaryotes > Bacteria > Actinomycetota > Dactylosporangium)
Genes are placed on KEGG's reference pathway by orthology. The organism may not use every step.

Reactions
UDP-glucose => UDP-glucuronate. UDP-glucose + H2O + 2 NAD+ <=> UDP-glucuronate + 2 NADH + 2 H+ (R00286, EC 1.1.1.22). Catalysed by UDPglucose 6-dehydrogenase: Dmats_43365.
L-Gulonate <=> L-Gulono-1,4-lactone. L-Gulono-1,4-lactone + H2O <=> L-Gulonate (R02933, EC 3.1.1.17). Catalysed by gluconolactonase: Dmats_20155.
L-Ribulose 5-phosphate <=> D-Xylulose 5-phosphate (R05850, EC 5.1.3.4). Catalysed by L-ribulose-5-phosphate 4-epimerase: Dmats_23350.
L-Galactose => L-Galactono-1,4-lactone. L-Galactose + NAD+ <=> L-Galactono-1,4-lactone + NADH + H+ (R07675, EC 1.1.1.122). Catalysed by D-threo-aldose 1-dehydrogenase: Dmats_20050.
D-Glucuronolactone <=> D-Glucarate. D-Glucuronolactone + NAD+ + 2 H2O <=> D-Glucarate + NADH + H+ (R02957, EC 1.2.1.3). Catalysed by aldehyde dehydrogenase (NAD+): Dmats_04350, Dmats_37415.
2,5-Dioxopentanoate <=> 2-Oxoglutarate. 2,5-Dioxopentanoate + NADP+ + H2O <=> 2-Oxoglutarate + NADPH + H+ (R00264, EC 1.2.1.3). Catalysed by aldehyde dehydrogenase (NAD+): Dmats_04350, Dmats_37415.
D-Galacturonate => D-Galactaro-1,5-lactone. D-Galacturonate + NAD+ <=> D-Galactaro-1,5-lactone + NADH + H+ (R10841, EC 1.1.1.203). Catalysed by uronate dehydrogenase: Dmats_01810.

This pathway is Ascorbate and aldarate metabolism - Dactylosporangium vinaceum NRRL B-16293.
KEGG pathway dmat00053
Class: Metabolism > Carbohydrate metabolism
